Pantothenate and CoA biosynthesis in Rhizobium gallicum bv. gallicum R602sp
Subsystem of KBase model GCF_000816845.1, a genome-scale metabolic model of Rhizobium gallicum bv. gallicum R602sp. It holds 11 reactions and 10 genes.
The model file names no subsystems; reactions are grouped by the subsystem or pathway that their identifiers have in BiGG, VMH, KEGG or MetaCyc, so a group may be only a fragment of its pathway.

1. CoA:apo-[acyl-carrier-protein] pantetheinephosphotransferase, EC 2.7.8.-, 2.7.8.7
   CoA + apo-ACP <=> Adenosine 3-5-bisphosphate + ACP  (cytosol)
   Genes: RGR602_RS06350
   KEGG R01625

2. ATP:pantothenate 4'-phosphotransferase, EC 2.7.1.33
   ATP + PAN <=> ADP + H+ + 4-phosphopantothenate  (cytosol)
   Genes: RGR602_RS00210
   KEGG R03018

3. (R)-4'-Phosphopantothenate:L-cysteine ligase, EC 6.3.2.5
   CTP + L-Cysteine + 4-phosphopantothenate => PPi + CMP + 2 H+ + (R)-4'-Phosphopantothenoyl-L-cysteine  (cytosol)
   Genes: RGR602_RS01800
   KEGG R04231

4. N-[(R)-4'-Phosphopantothenoyl]-L-cysteine carboxy-lyase, EC 4.1.1.36
   H+ + (R)-4'-Phosphopantothenoyl-L-cysteine => CO2 + Phosphopantetheine  (cytosol)
   Genes: RGR602_RS01800
   KEGG R03269

5. ATP:pantetheine-4'-phosphate adenylyltransferase, EC 2.7.7.3
   ATP + Phosphopantetheine <=> PPi + Dephospho-CoA  (cytosol)
   Genes: RGR602_RS09415
   KEGG R03035

6. ATP:dephospho-CoA 3'-phosphotransferase, EC 2.7.1.24
   ATP + Dephospho-CoA => ADP + CoA + H+  (cytosol)
   Genes: RGR602_RS00020
   KEGG R00130

7. (R)-4'-Phosphopantothenate:L-cysteine ligase, EC 6.3.2.5, 6.3.2.51
   ATP + L-Cysteine + 4-phosphopantothenate => PPi + AMP + 2 H+ + (R)-4'-Phosphopantothenoyl-L-cysteine  (cytosol)
   Genes: RGR602_RS01800
   KEGG R04230

8. (R)-Pantoate:NADP+ 2-oxidoreductase, EC 1.1.1.169
   NADP + Pantoate <=> NADPH + H+ + 2-Dehydropantoate  (cytosol)
   Genes: RGR602_RS11895 or (RGR602_RS07960 and RGR602_RS24345)
   KEGG R02472

9. 5,10-Methylenetetrahydrofolate:3-methyl-2-oxobutanoate hydroxymethyltransferase, EC 2.1.2.11
   H2O + 3-Methyl-2-oxobutanoate + 5-10-Methylenetetrahydrofolate <=> Tetrahydrofolate + 2-Dehydropantoate  (cytosol)
   Genes: RGR602_RS30540
   KEGG R01226

10. 2,3-Dihydroxy-3-methylbutanoate:NADP+ oxidoreductase (isomerizing), EC 1.1.1.86
   NADPH + H+ + ALCTT <=> NADP + 2,3-Dihydroxy-isovalerate  (cytosol)
   Genes: RGR602_RS11895
   KEGG R03051

11. 2,3-Dihydroxy-3-methylbutanoate hydro-lyase, EC 4.2.1.9
   2,3-Dihydroxy-isovalerate => H2O + 3-Methyl-2-oxobutanoate  (cytosol)
   Genes: RGR602_RS07930
   KEGG R01209

Genes: RGR602_RS01800, RGR602_RS07930, RGR602_RS00020, RGR602_RS09415, RGR602_RS06350, RGR602_RS00210, RGR602_RS11895, RGR602_RS07960, RGR602_RS24345, RGR602_RS30540